Methionine and cysteine metabolism in Escherichia coli P0299483 2
Subsystem of AGORA2 Escherichia coli P0299483 2, a genome-scale metabolic model of Escherichia coli P0299483 2, version 2.01. It holds 22 reactions and 23 genes.

1. homoserine O-succinyltransferase (HSST), EC 2.3.1.46
   L-homoserine + Succinyl-CoA -> CoA + O-Succinyl-L-homoserine  (cytosol)
   Genes: 1125649.3.4715.peg

2. O-succinylhomoserine lyase reversible (SHSL1r), EC 4.2.99.9
   L-cysteine + O-Succinyl-L-homoserine <-> L-cystathionine + H+ + Succinate  (cytosol)
   Genes: ECP02994832_RS01535

3. cystathionine b-lyase (CYSTL), EC 4.4.1.8
   L-cystathionine + H2O -> L-homocysteine + Ammonium + Pyruvate  (cytosol)
   Genes: 1125649.3.3739_18.peg

4. Cystathionine Beta-Synthase (CYSTS), EC 4.2.1.22
   L-homocysteine + L-serine -> L-cystathionine + H2O  (cytosol)
   Genes: 1125649.3.3071_5.peg or 1125649.3.3078_5.peg

5. homocysteine S-methyltransferase (HCYSMT), EC 2.1.1.10
   S-Adenosyl-L-methionine + L-homocysteine -> S-Adenosyl-L-homocysteine + H+ + L-methionine  (cytosol)
   Genes: 1125649.3.114.peg

6. Methyltransferase (5MTHCYST), EC 2.1.1.-
   5 Methyltetrahydropteroyltri L glutamate + S-Adenosyl-L-homocysteine + H+ <-> S-Adenosyl-L-methionine + Tetrahydropteroyltri L glutamate  (cytosol)
   Genes: ECP02994832_RS02070

7. S-adenosylhomocysteine nucleosidase reversible (AHCYSNS_r), EC 3.2.2.9
   S-Adenosyl-L-homocysteine + H2O <-> Adenine + S-Ribosyl-L-homocysteine  (cytosol)
   Genes: ECP02994832_RS20625 and ECP02994832_RS20625

8. S-ribosylhomocysteine cleavage enzyme (RHCCE), EC 4.4.1.21
   S-Ribosyl-L-homocysteine -> 4,5-dihydroxy-2,3-pentanedione + L-homocysteine  (cytosol)
   Genes: ECP02994832_RS07620

9. Homocysteine Methyltransferase (HCYSMT2), EC 2.1.1.10
   L-homocysteine + S-Methyl-L-methionine -> H+ + 2 L-methionine  (cytosol)
   Genes: ECP02994832_RS22770

10. Methionine Adenosyltransferase (METAT), EC 2.5.1.6
   ATP + H2O + L-methionine -> S-Adenosyl-L-methionine + phosphate + Diphosphate  (cytosol)
   Genes: ECP02994832_RS06280

11. L-methionine-S-oxide reductase, reversible (METSOXR1r), EC 1.8.4.13, 1.8.4.14
   L-Methionine Sulfoxide + Reduced thioredoxin <-> H2O + L-methionine + Oxidized thioredoxin  (cytosol)
   Genes: ECP02994832_RS22260

12. cysteine synthase (Thiosulfate) (CYSS3r), EC 2.5.1.47
   O-Acetyl-L-serine + Reduced thioredoxin + thiosulfate(2-) <-> Acetate + L-cysteine + H+ + Sulfite + Oxidized thioredoxin  (cytosol)
   Genes: ECP02994832_RS09005

13. Cysteine Desulfhydrase (CYSDS), EC 4.4.1.1
   L-cysteine + H2O -> Hydrogen sulfide + Ammonium + Pyruvate  (cytosol)
   Genes: ECP02994832_RS05855

14. cysteine synthase (CYSS), EC 2.5.1.47
   O-Acetyl-L-serine + Hydrogen sulfide -> Acetate + L-cysteine + H+  (cytosol)
   Genes: 1125649.3.3071_5.peg or 1125649.3.3078_5.peg

15. O-Acetyl-L-homoserine succinate-lyase (adding cysteine) (METB1), EC 2.5.1.48
   O-Acetyl-L-homoserine + L-cysteine -> Acetate + L-cystathionine + H+  (cytosol)
   Genes: 1125649.3.4652.peg

16. Methionine Synthase (METS), EC 2.1.1.13
   5-Methyltetrahydrofolate + L-homocysteine -> H+ + L-methionine + 5,6,7,8-Tetrahydrofolate  (cytosol)
   Genes: 1125649.3.4721.peg

17. 5 methyltetrahydropteroyltriglutamate homocysteine S methyltransferase (MTHPTGHM), EC 2.1.1.14
   5 Methyltetrahydropteroyltri L glutamate + L-homocysteine -> L-methionine + Tetrahydropteroyltri L glutamate  (cytosol)
   Genes: 1125649.3.4537_18.peg

18. O-succinylhomoserine lyase (elimination), reversible (SHSL4r), EC 4.2.99.9
   H2O + O-Succinyl-L-homoserine <-> 2-Oxobutanoate + H+ + Ammonium + Succinate  (cytosol)
   Genes: ECP02994832_RS01535

19. RE3009C
   Phosphoadenosine phosphosulfate + Reduced thioredoxin -> 2 H+ + adenosine 3,5-bismonophosphate(4-) + Sulfite + Oxidized thioredoxin  (cytosol)
   Genes: unknown gene and ECP02994832_RS07215

20. Serine acetyltransferase (EC 2.3.1.30) (SERATi)
   Acetyl-CoA + L-serine -> O-Acetyl-L-serine + CoA  (cytosol)
   Genes: 1125649.3.4314_1.peg

21. 2-keto-4-methylthiobutyrate transamination (UNK3), EC 2.6.1.5, 2.6.1.57
   2-keto-4-methylthiobutyrate + L-glutamate -> 2-Oxoglutarate + L-methionine  (cytosol)
   Genes: ECP02994832_RS18520

22. L-Serine Ammonia-Lyase Ec:4.3.1.17 (r0060)
   L-serine -> Ammonium + Pyruvate  (cytosol)
   Genes: (ECP02994832_RS05365 or ECP02994832_RS07035 or ECP02994832_RS12520) and (ECP02994832_RS12520 or ECP02994832_RS07035 or ECP02994832_RS05365)